One subsystem of 596315.3 (emmamglass/ProbioticsAndWomensHealth), a genome-scale metabolic model of Peptostreptococcus stomatis DSM 17678: 7 reactions and 3 genes.
The model file names no subsystems; reactions are grouped by the subsystem or pathway that their identifiers have in BiGG, VMH, KEGG or MetaCyc, so a group may be only a fragment of its pathway.
Identifiers like gfl:GRFL_0151 are KEGG genes, often of other species, which seem to stand in for this genome's matching genes.

1. 3,4-Dihydroxyphenylglycolaldehyde Reductase, EC 1.1.1.1
   3,4-Dihydroxymandelaldehyde + NADH + H+ <=> 3,4-Dihydroxyphenylethyleneglycol + NAD  (cytosol)
   Genes: gfl:GRFL_0151 or ene:ENT_01630

2. L-Tyrosine Phenol-Lyase (Deaminating; Pyruvate-Forming), EC 4.1.99.2
   H2O + L-Tyrosine => Phenol + NH3 + Pyruvate  (cytosol)

3. rxn01203, EC 4.1.2.-
   4-Oxobutanoate + Pyruvate <=> 2,4-Dihydroxyhept-2-enedioate  (cytosol)
   Genes: obj:EIO64_15945

4. Homogentisate:oxygen 1,2-oxidoreductase (decyclizing), EC 1.13.11.5
   Homogentisate + O2 => 4-Maleylacetoacetate + H+  (cytosol)

5. Maleylacetoacetate Isomerase, EC 5.2.1.2
   4-Maleylacetoacetate <=> Fumarylacetoacetate  (cytosol)

6. 4-Fumarylacetoacetate Fumarylhydrolase, EC 3.7.1.2
   Fumarylacetoacetate + H2O => H+ + Fumarate + Acetoacetate  (cytosol)

7. 4-Hydroxyphenylpyruvate:oxygen oxidoreductase (decarboxylating), EC 1.2.3.13
   2 p-hydroxyphenylpyruvate + O2 => 2 4-Hydroxyphenylacetate + 2 CO2  (cytosol)

Genes: gfl:GRFL_0151, ene:ENT_01630, obj:EIO64_15945

Subsystem: Tyrosine metabolism